Nicotinate and nicotinamide metabolism in an organism or community that the file does not name
Subsystem of bin24.mdl (vicru93/Community-scale-metabolic-modelling-in-AD), a genome-scale metabolic model of an organism or community that the file does not name. It holds 11 reactions and 10 genes.
The model file names no subsystems; reactions are grouped by the subsystem or pathway that their identifiers have in BiGG, VMH, KEGG or MetaCyc, so a group may be only a fragment of its pathway.

- H2O + Nicotinamide ribonucleotide => Phosphate + N-Ribosylnicotinamide in the cytosol. Nicotinamide ribonucleotide phosphohydrolase (EC 3.1.3.5), encoded by bin24_SPAdes_re-assembly_contigs.fa_assembly.RAST.CDS.383 and bin24_SPAdes_re-assembly_contigs.fa_assembly.RAST.CDS.1185_mRNA and bin24_SPAdes_re-assembly_contigs.fa_assembly.RAST.CDS.383_mRNA and bin24_SPAdes_re-assembly_contigs.fa_assembly.RAST.CDS.1185.
- Phosphate + N-Ribosylnicotinamide <=> H+ + Nicotinamide + Ribose 1-phosphate in the cytosol. N-Ribosylnicotinamide:orthophosphate ribosyltransferase (EC 2.4.2.1), encoded by bin24_SPAdes_re-assembly_contigs.fa_assembly.RAST.CDS.1388_mRNA and bin24_SPAdes_re-assembly_contigs.fa_assembly.RAST.CDS.1388.
- Phosphate + Nicotinate D-ribonucleoside <=> H+ + Niacin + Ribose 1-phosphate in the cytosol. Nicotinate D-ribonucleoside:orthophosphate ribosyltransferase (EC 2.4.2.1), encoded by bin24_SPAdes_re-assembly_contigs.fa_assembly.RAST.CDS.1388_mRNA and bin24_SPAdes_re-assembly_contigs.fa_assembly.RAST.CDS.1388.
- PRPP + Niacin => PPi + Nicotinate ribonucleotide in the cytosol. Nicotinate D-ribonucleotide:diphosphate phosphoribosyltransferase (EC 2.4.2.11), no gene assigned.
- H2O + Nicotinate ribonucleotide => Phosphate + Nicotinate D-ribonucleoside in the cytosol. Nicotinate D-ribonucleotide phosphohydrolase (EC 3.1.3.5), encoded by bin24_SPAdes_re-assembly_contigs.fa_assembly.RAST.CDS.383 and bin24_SPAdes_re-assembly_contigs.fa_assembly.RAST.CDS.1185_mRNA and bin24_SPAdes_re-assembly_contigs.fa_assembly.RAST.CDS.383_mRNA and bin24_SPAdes_re-assembly_contigs.fa_assembly.RAST.CDS.1185.
- ATP + Nicotinate ribonucleotide => PPi + Deamido-NAD in the cytosol. ATP:nicotinamide-nucleotide adenylyltransferase (EC 2.7.7.1, 2.7.7.18), no gene assigned.
- H2O + ATP + L-Glutamine + Deamido-NAD => NAD + PPi + AMP + L-Glutamate + 2 H+ in the cytosol. Deamido-NAD+:L-glutamine amido-ligase (AMP-forming) (EC 6.3.5.1), encoded by bin24_SPAdes_re-assembly_contigs.fa_assembly.RAST.CDS.221 and bin24_SPAdes_re-assembly_contigs.fa_assembly.RAST.CDS.1840.
- ATP + NH3 + Deamido-NAD => NAD + PPi + AMP + 2 H+ in the cytosol. deamido-NAD+:ammonia ligase (AMP-forming) (EC 6.3.5.1, 6.3.1.5), encoded by bin24_SPAdes_re-assembly_contigs.fa_assembly.RAST.CDS.221 and bin24_SPAdes_re-assembly_contigs.fa_assembly.RAST.CDS.1840.
- ATP + NAD <=> NADP + ADP + H+ in the cytosol. ATP:NAD+ 2'-phosphotransferase (EC 2.7.1.23), encoded by bin24_SPAdes_re-assembly_contigs.fa_assembly.RAST.CDS.788 and bin24_SPAdes_re-assembly_contigs.fa_assembly.RAST.CDS.788_mRNA.
- Iminoaspartate + Glycerone-phosphate => 2 H2O + Phosphate + Quinolinate in the cytosol. glycerone phosphate:iminosuccinate alkyltransferase (cyclizing) (EC 2.5.1.72), no gene assigned.
- H+ + PRPP + Quinolinate => CO2 + PPi + Nicotinate ribonucleotide in the cytosol. Nicotinate-nucleotide:pyrophosphate phosphoribosyltransferase (carboxylating) (EC 2.4.2.19), no gene assigned.

Genes: bin24_SPAdes_re-assembly_contigs.fa_assembly.RAST.CDS.383, bin24_SPAdes_re-assembly_contigs.fa_assembly.RAST.CDS.1185_mRNA, bin24_SPAdes_re-assembly_contigs.fa_assembly.RAST.CDS.383_mRNA, bin24_SPAdes_re-assembly_contigs.fa_assembly.RAST.CDS.1185, bin24_SPAdes_re-assembly_contigs.fa_assembly.RAST.CDS.221, bin24_SPAdes_re-assembly_contigs.fa_assembly.RAST.CDS.1840, bin24_SPAdes_re-assembly_contigs.fa_assembly.RAST.CDS.1388_mRNA, bin24_SPAdes_re-assembly_contigs.fa_assembly.RAST.CDS.1388, bin24_SPAdes_re-assembly_contigs.fa_assembly.RAST.CDS.788, bin24_SPAdes_re-assembly_contigs.fa_assembly.RAST.CDS.788_mRNA